ATP-driven transport in an organism or community that the file does not name
Subsystem of SRR9206427.asm1 (Gibbons-Lab/2021_microbiome_course_data), a genome-scale metabolic model of an organism or community that the file does not name. It holds 11 reactions and 9 genes.
The model file names no subsystems; reactions are grouped by the subsystem or pathway that their identifiers have in BiGG, VMH, KEGG or MetaCyc, so a group may be only a fragment of its pathway.

reaction | equation | compartment | EC | gene rule | PMID
L-arginine transport via ABC system | L-Arginine [extracellular space] + ATP [cytosol] + H2O [cytosol] → ADP [cytosol] + L-Arginine [cytosol] + H+ [cytosol] + Phosphate [cytosol] | several | 3.6.3.21 | k141_144_8 or k141_183_60 or k141_302_158 or k141_334_142 or k141_420_171 | -
L-asparagine transport via ABC system | L-Asparagine [extracellular space] + ATP [cytosol] + H2O [cytosol] → ADP [cytosol] + L-Asparagine [cytosol] + H+ [cytosol] + Phosphate [cytosol] | several | - | k141_144_8 or k141_334_142 or k141_420_171 | -
Glycine transport via ABC system | ATP [cytosol] + Glycine [extracellular space] + H2O [cytosol] → ADP [cytosol] + Glycine [cytosol] + H+ [cytosol] + Phosphate [cytosol] | several | - | k141_144_8 or k141_334_142 or k141_420_171 | -
L-lysine transport via ABC system | ATP [cytosol] + H2O [cytosol] + L-Lysine [extracellular space] → ADP [cytosol] + H+ [cytosol] + L-Lysine [cytosol] + Phosphate [cytosol] | several | 3.6.3.21 | k141_144_8 or k141_334_142 or k141_420_171 | -
NAabc | ATP [cytosol] + H2O [cytosol] + Sodium [extracellular space] → ADP [cytosol] + H+ [cytosol] + Sodium [cytosol] + Phosphate [cytosol] | several | - | k141_74_82 | -
NO3abc | ATP [cytosol] + H2O [cytosol] + Nitrate [extracellular space] → ADP [cytosol] + H+ [cytosol] + Nitrate [cytosol] + Phosphate [cytosol] | several | - | k141_371_5 or (k141_371_3 and k141_371_5) | -
PHEabc | ATP [cytosol] + H2O [cytosol] + L-Phenylalanine [extracellular space] → ADP [cytosol] + H+ [cytosol] + L-Phenylalanine [cytosol] + Phosphate [cytosol] | several | - | k141_144_8 or k141_334_142 or k141_420_171 | -
L-serine transport via ABC system | ATP [cytosol] + H2O [cytosol] + L-Serine [extracellular space] → ADP [cytosol] + H+ [cytosol] + Phosphate [cytosol] + L-Serine [cytosol] | several | - | k141_144_8 or k141_334_142 or k141_420_171 | -
L-threonine transport via ABC system | ATP [cytosol] + H2O [cytosol] + L-Threonine [extracellular space] → ADP [cytosol] + H+ [cytosol] + Phosphate [cytosol] + L-Threonine [cytosol] | several | - | k141_144_6 or k141_144_8 or k141_334_142 or k141_420_171 | -
TRPabc | ATP [cytosol] + H2O [cytosol] + L-Tryptophan [extracellular space] → ADP [cytosol] + H+ [cytosol] + Phosphate [cytosol] + L-Tryptophan [cytosol] | several | - | k141_144_8 or k141_334_142 or k141_420_171 | -
TYRabc | ATP [cytosol] + H2O [cytosol] + L-Tyrosine [extracellular space] → ADP [cytosol] + H+ [cytosol] + Phosphate [cytosol] + L-Tyrosine [cytosol] | several | - | k141_144_8 or k141_334_142 or k141_420_171 | -

Genes: k141_144_8, k141_183_60, k141_302_158, k141_334_142, k141_420_171, k141_74_82, k141_371_5, k141_371_3, k141_144_6